Rhodosporidium toruloides-GEM_v1.3.0 (SysBioChalmers/MESBcourse): Nicotinate and nicotinamide metabolism
Organism: Rhodotorula toruloides NP11
32 reactions and 15 genes.
The model file names no subsystems; reactions are grouped by the subsystem or pathway that their identifiers have in BiGG, VMH, KEGG or MetaCyc, so a group may be only a fragment of its pathway.

- 7.03397 prot_M7XRX5 + CMP + H2O -> cytidine + phosphate in the cytoplasm. 5'-nucleotidase (CMP) (EC 3.1.3.-), encoded by RHTO_07849. Included by getModelFromHomology
- 19.488 prot_M7XRX5 + H2O + UMP -> phosphate + uridine in the cytoplasm. 5'-nucleotidase (UMP) (EC 3.1.3.-), encoded by RHTO_07849. Included by getModelFromHomology
- 0.577591 prot_M7X3C1 + H2O + uridine -> D-ribose + uracil in the cytoplasm. uridine hydrolase (EC 3.2.2.3), encoded by RHTO_04784. Identified from homology to Yarrowia lipolytica
- 0.00923667 prot_M7X2V8 [cytoplasm] + H2O [peroxisome] + NAD [peroxisome] -> AMP [peroxisome] + 2 H+ [peroxisome] + NMN [peroxisome]. NAD diphosphatase (EC 3.6.1.22), encoded by RHTO_04835. Included by getModelFromHomology
- 0.0698113 prot_M7XUH0 + ATP + NAD -> ADP + H+ + NADP(+) in the cytoplasm. NAD kinase (EC 2.7.1.23, 2.7.1.86), encoded by RHTO_06947. Included by getModelFromHomology
- 0.708825 prot_M7WSZ7 + H2O + NADP(+) + succinic semialdehyde -> 2 H+ + NADPH + succinate in the cytoplasm. succinate-semialdehyde dehydrogenase (NADP) (EC 1.2.1.16), encoded by RHTO_02062. Included by getModelFromHomology
- 0.0698113 prot_M7XUH0 [cytoplasm] + ATP [mitochondrion] + NAD [mitochondrion] -> ADP [mitochondrion] + H+ [mitochondrion] + NADP(+) [mitochondrion]. NAD kinase (EC 2.7.1.23, 2.7.1.86), encoded by RHTO_06947. Included by getModelFromHomology
- 3.49186 prot_M7XFA9 [cytoplasm] + H2O [nucleus] + NAD [nucleus] -> ADP-ribose [nucleus] + H+ [nucleus] + nicotinamide [nucleus]. NAD nucleosidase nuclear (EC 3.5.1.-), encoded by RHTO_00803. Included by getModelFromHomology
- 4.0004 prot_M7WK45 [cytoplasm] + H2O [nucleus] + NAD [nucleus] -> ADP-ribose [nucleus] + H+ [nucleus] + nicotinamide [nucleus]. NAD nucleosidase nuclear (EC 3.5.1.-), encoded by RHTO_05957. Included by getModelFromHomology
- 0.0698113 prot_M7XUH0 + ATP + NADH -> ADP + H+ + NADPH in the cytoplasm. NADH kinase (EC 2.7.1.23, 2.7.1.86), encoded by RHTO_06947. Included by getModelFromHomology
- 0.0698113 prot_M7XUH0 [cytoplasm] + ATP [mitochondrion] + NADH [mitochondrion] -> ADP [mitochondrion] + H+ [mitochondrion] + NADPH [mitochondrion]. NADH kinase mitochondrial (EC 2.7.1.23, 2.7.1.86), encoded by RHTO_06947. Included by getModelFromHomology
- 56.7389 prot_M7XIT7 [cytoplasm] + H+ [mitochondrion] + nicotinate [mitochondrion] + PRPP [mitochondrion] -> diphosphate [mitochondrion] + nicotinic acid D-ribonucleotide [mitochondrion]. NAPRtase (EC 6.3.4.21), encoded by RHTO_06843. Included by getModelFromHomology
- 0.20202 prot_M7X005 [cytoplasm] + ATP [nucleus] + H+ [nucleus] + NMN [nucleus] -> diphosphate [nucleus] + NAD [nucleus]. nicotinamide-nucleotide adenylyltransferase (EC 2.7.7.1, 2.7.7.18), encoded by RHTO_06715. Included by getModelFromHomology
- 1.56806 prot_M7X0E7 + 2 H+ + PRPP + quinolinate -> CO2 + diphosphate + nicotinic acid D-ribonucleotide in the cytoplasm. nicotinate-nucleotide diphosphorylase (carboxylating) (EC 2.4.2.19), encoded by RHTO_06810. Included by getModelFromHomology
- 0.20202 prot_M7X005 + ATP + H+ + nicotinic acid D-ribonucleotide -> deamido-NAD(+) + diphosphate in the cytoplasm. nicotinate-nucleotide adenylyltransferase (EC 2.7.7.1, 2.7.7.18), encoded by RHTO_06715. Included by getModelFromHomology
- 3.5286 prot_M7WPB7 + ATP + deamido-NAD(+) + H2O + L-glutamine -> AMP + diphosphate + H+ + L-glutamate + NAD in the cytoplasm. NAD synthase (EC 6.3.5.1), encoded by RHTO_04235. Included by getModelFromHomology
- 1.56806 prot_M7X0E7 [cytoplasm] + 2 H+ [mitochondrion] + PRPP [mitochondrion] + quinolinate [mitochondrion] -> CO2 [mitochondrion] + diphosphate [mitochondrion] + nicotinic acid D-ribonucleotide [mitochondrion]. nicotinate-nucleotide diphosphorylase (carboxylating) (EC 2.4.2.19), encoded by RHTO_06810. Included by getModelFromHomology
- 0.0949873 prot_M7WDP6 + 0.0993031 prot_M7WK86 + 0.121009 prot_M7X3C1 + nicotinamide ribose + phosphate -> alpha-D-ribose 1-phosphate(2-) + H+ + nicotinamide in the cytoplasm. purine-nucleoside phosphorylase (EC 2.4.2.1, 2.4.2.28, 3.2.2.3), encoded by RHTO_04784 and RHTO_05934 and RHTO_05997. Identified from homology to Yarrowia lipolytica
- 0.0713977 prot_M7WK86 + alpha-D-ribose 1-phosphate(2-) + guanine -> guanosine + phosphate in the cytoplasm. guanosine phosphorylase (reversible) (EC 2.4.2.1), encoded by RHTO_05997. Included by getModelFromHomology
- 0.0128777 prot_M7WK86 + guanosine + phosphate -> alpha-D-ribose 1-phosphate(2-) + guanine in the cytoplasm. guanosine phosphorylase (EC 2.4.2.1), encoded by RHTO_05997. Included by getModelFromHomology
- 0.0888255 prot_M7WK86 + alpha-D-ribose 1-phosphate(2-) + hypoxanthine -> inosine + phosphate in the cytoplasm. inosine phosphorylase (reversible) (EC 2.4.2.1), encoded by RHTO_05997. Included by getModelFromHomology
- 0.000402887 prot_M7WK86 + inosine + phosphate -> alpha-D-ribose 1-phosphate(2-) + hypoxanthine in the cytoplasm. inosine phosphorylase (EC 2.4.2.1), encoded by RHTO_05997. Included by getModelFromHomology
- 0.000402887 prot_M7WK86 + alpha-D-ribose 1-phosphate(2-) + H+ + nicotinate -> nicotinate D-ribonucleoside + phosphate in the cytoplasm. purine-nucleoside phosphorylase (nicotinate) (reversible) (EC 2.4.2.1), encoded by RHTO_05997. Included by getModelFromHomology
- nicotinate D-ribonucleoside + 0.0993031 prot_M7WK86 + phosphate -> alpha-D-ribose 1-phosphate(2-) + H+ + nicotinate in the cytoplasm. purine-nucleoside phosphorylase (nicotinate) (EC 2.4.2.1), encoded by RHTO_05997. Included by getModelFromHomology
- 56.7389 prot_M7XIT7 + H+ + nicotinate + PRPP -> diphosphate + nicotinic acid D-ribonucleotide in the cytoplasm. NAPRtase (EC 6.3.4.21), encoded by RHTO_06843. Included by getModelFromHomology
- 0.125307 prot_M7WW70 + H2O + nicotinamide -> ammonium + nicotinate in the cytoplasm. nicotinamidase (EC 3.5.1.19), encoded by RHTO_01315. Included by getModelFromHomology
- 4.0951 prot_M7XFP7 + ATP + nicotinamide ribose -> ADP + H+ + NMN in the cytoplasm. ribosylnicotinamide kinase (EC 2.7.1.173, 2.7.1.22), encoded by RHTO_08012. Included by getModelFromHomology
- 0.20202 prot_M7X005 + ATP + H+ + NMN -> diphosphate + NAD in the cytoplasm. nicotinamide-nucleotide adenylyltransferase (EC 2.7.7.1, 2.7.7.18), encoded by RHTO_06715. Included by getModelFromHomology
- 3.5286 prot_M7WPB7 [cytoplasm] + ATP [nucleus] + deamido-NAD(+) [nucleus] + H2O [nucleus] + L-glutamine [nucleus] -> AMP [nucleus] + diphosphate [nucleus] + H+ [nucleus] + L-glutamate [nucleus] + NAD [nucleus]. NAD synthase (EC 6.3.5.1), encoded by RHTO_04235. Included by getModelFromHomology
- 3.5286 prot_M7WPB7 [cytoplasm] + AMP [nucleus] + diphosphate [nucleus] + H+ [nucleus] + L-glutamate [nucleus] + NAD [nucleus] -> ATP [nucleus] + deamido-NAD(+) [nucleus] + H2O [nucleus] + L-glutamine [nucleus]. NAD synthase (reversible) (EC 6.3.5.1), encoded by RHTO_04235. Included by getModelFromHomology
- 0.0128777 prot_M7WK86 [cytoplasm] + guanosine [mitochondrion] + phosphate [mitochondrion] -> alpha-D-ribose 1-phosphate(2-) [mitochondrion] + guanine [mitochondrion]. guanosine phosphorylase (EC 2.4.2.1), encoded by RHTO_05997. Included by getModelFromHomology
- 0.0713977 prot_M7WK86 [cytoplasm] + alpha-D-ribose 1-phosphate(2-) [mitochondrion] + guanine [mitochondrion] -> guanosine [mitochondrion] + phosphate [mitochondrion]. guanosine phosphorylase (reversible) (EC 2.4.2.1), encoded by RHTO_05997. Included by getModelFromHomology